One subsystem of 1496.2542.PATRIC.KEGGprot.bhi (csbl/cdifficile_diet_interactions), a genome-scale metabolic model of an organism or community that the file does not name: 5 reactions and 7 genes.
The model file names no subsystems; reactions are grouped by the subsystem or pathway that their identifiers have in BiGG, VMH, KEGG or MetaCyc, so a group may be only a fragment of its pathway.
The model names genes by KEGG entries, such as pdc:CDIF630_03291. These are probably homologs, not this organism's own genes.

reaction | equation | compartment | EC | gene rule | PMID
3,4-Dihydroxyphenylglycolaldehyde Reductase | 3,4-Dihydroxymandelaldehyde + NADH + H+ ⇌ 3,4-Dihydroxyphenylethyleneglycol + NAD | cytosol | 1.1.1.1 | pdc:CDIF630_03291 or toc:Toce_0214 or pfu:PF0075 or cdc:CD196_0353 or cdc:CD196_2753 | -
3-Fumarylpyruvate Fumarylhydrolase | 3-Fumarylpyruvate + H2O → Pyruvate + H+ + Fumarate | cytosol | 3.7.1.-, 3.7.1.20, 3.7.1.5 | gej:A0V43_04730 or aqt:FN924_17550 | -
Homogentisate:oxygen 1,2-oxidoreductase (decyclizing) | O2 + Homogentisate → 4-Maleylacetoacetate + H+ | cytosol | 1.13.11.5 | - | -
Maleylacetoacetate Isomerase | 4-Maleylacetoacetate ⇌ Fumarylacetoacetate | cytosol | 5.2.1.2 | - | -
4-Fumarylacetoacetate Fumarylhydrolase | Fumarylacetoacetate + H2O → H+ + Fumarate + Acetoacetate | cytosol | 3.7.1.2 | - | -

Genes: pdc:CDIF630_03291, toc:Toce_0214, pfu:PF0075, cdc:CD196_0353, cdc:CD196_2753, gej:A0V43_04730, aqt:FN924_17550

Subsystem: Tyrosine metabolism